One subsystem of SRR9220450.asm1 (Gibbons-Lab/2021_microbiome_course_data), a genome-scale metabolic model of an organism or community that the file does not name: 53 reactions and 41 genes.
The model file names no subsystems; reactions are grouped by the subsystem or pathway that their identifiers have in BiGG, VMH, KEGG or MetaCyc, so a group may be only a fragment of its pathway.

1. 3-hydroxyacyl-[acyl-carrier-protein] dehydratase (n-C8:0), EC 2.3.1.-, 2.3.1.85, 2.3.1.86, 4.2.1.58, 4.2.1.59, 4.2.1.61
   (R)-3-Hydroxyoctanoyl-[acyl-carrier protein] => H2O + Trans-Oct-2-enoyl-[acyl-carrier protein]  (cytosol)
   Genes: k141_25_61 or k141_98_22

2. Enoyl-[acyl-carrier-protein] reductase (NADH) (n-C8:0), EC 2.3.1.-
   H+ + NADH + Trans-Oct-2-enoyl-[acyl-carrier protein] => NAD+ + Octanoyl-ACP (n-C8:0ACP)  (cytosol)
   Genes: k141_34_125

3. Fatty-acyl-ACP hydrolase, EC 3.1.2.21
   H2O + Octanoyl-ACP (n-C8:0ACP) => Acyl carrier protein + H+ + Octanoate (n-C8:0)  (cytosol)
   Genes: k141_18_144

4. Acyl-[acyl-carrier-protein] synthetase  (n-C14:1), EC 6.2.1.20
   Acyl carrier protein + ATP + Tetradecenoate (n-C14:1) => AMP + Diphosphate + Cis-tetradec-7-enoyl-[acyl-carrier protein] (n-C14:1)  (cytosol)
   Genes: k141_118_334 or (k141_118_334 and k141_92_68)

5. Fatty-acyl-ACP hydrolase, EC 3.1.2.14
   H2O + Cis-tetradec-7-enoyl-[acyl-carrier protein] (n-C14:1) => Acyl carrier protein + H+ + Tetradecenoate (n-C14:1)  (cytosol)
   Genes: k141_18_144

6. Acyl-[acyl-carrier-protein] synthetase  (n-C16:1)
   Acyl carrier protein + ATP + Hexadecenoate (n-C16:1) => AMP + Cis-hexadec-9-enoyl-[acyl-carrier protein] (n-C16:1) + Diphosphate  (cytosol)
   Genes: k141_118_334 or (k141_118_334 and k141_92_68)

7. Fatty-acyl-ACP hydrolase, EC 3.1.2.14
   H2O + Cis-hexadec-9-enoyl-[acyl-carrier protein] (n-C16:1) => Acyl carrier protein + H+ + Hexadecenoate (n-C16:1)  (cytosol)
   Genes: k141_18_144

8. Acyl-[acyl-carrier-protein] synthetase  (n-C12:0), EC 6.2.1.
   Acyl carrier protein + ATP + Dodecanoate (n-C12:0) => AMP + Dodecanoyl-ACP (n-C12:0ACP) + Diphosphate  (cytosol)
   Genes: k141_118_334 or (k141_118_334 and k141_92_68)

9. Fatty-acyl-ACP hydrolase, EC 3.1.2.21
   Dodecanoyl-ACP (n-C12:0ACP) + H2O => Acyl carrier protein + Dodecanoate (n-C12:0) + H+  (cytosol)
   Genes: k141_18_144

10. Acyl-[acyl-carrier-protein] synthetase  (n-C8:0), EC 6.2.1.
   Acyl carrier protein + ATP + Octanoate (n-C8:0) => AMP + Octanoyl-ACP (n-C8:0ACP) + Diphosphate  (cytosol)
   Genes: k141_118_334 or (k141_118_334 and k141_92_68)

11. Enoyl-[acyl-carrier-protein] reductase (NADPH) (n-C8:0), EC 2.3.1.86
   H+ + NADPH + Trans-Oct-2-enoyl-[acyl-carrier protein] => NADP+ + Octanoyl-ACP (n-C8:0ACP)  (cytosol)
   Genes: k141_34_125

12. D-alanine-D-alanine ligase (reversible), EC 6.3.2.4
   2 D-Alanine + ATP <=> ADP + D-Alanyl-D-alanine + H+ + Phosphate  (cytosol)
   Genes: k141_18_167 or k141_98_107

13. UDP-N-acetylmuramoyl-L-alanyl-D-glutamyl-meso-2,6-diaminopimeloyl-D-alanyl-D-alanine synthetase, EC 6.3.2.10
   D-Alanyl-D-alanine + ATP + UDP-N-acetylmuramoyl-L-alanyl-D-gamma-glutamyl-meso-2,6-diaminopimelate => ADP + H+ + Phosphate + UDP-N-acetylmuramoyl-L-alanyl-D-glutamyl-meso-2,6-diaminopimeloyl-D-alanyl-D-alanine  (cytosol)
   Genes: k141_98_113

14. Phospho-N-acetylmuramoyl-pentapeptide-transferase (meso-2,6-diaminopimelate), EC 2.7.8.13
   Undecaprenyl phosphate + UDP-N-acetylmuramoyl-L-alanyl-D-glutamyl-meso-2,6-diaminopimeloyl-D-alanyl-D-alanine => Undecaprenyl-diphospho-N-acetylmuramoyl-L-alanyl-D-glutamyl-meso-2,6-diaminopimeloyl-D-alanyl-D-alanine + UMP  (cytosol)
   Genes: k141_98_112

15. UDP-N-acetylglucosamine-N-acetylmuramyl-(pentapeptide)pyrophosphoryl-undecaprenol N-acetylglucosamine transferase, EC 2.4.1.227
   UDP-N-acetyl-D-glucosamine + Undecaprenyl-diphospho-N-acetylmuramoyl-L-alanyl-D-glutamyl-meso-2,6-diaminopimeloyl-D-alanyl-D-alanine => H+ + Undecaprenyl-diphospho-N-acetylmuramoyl-(N-acetylglucosamine)-L-ala-D-glu-meso-2,6-diaminopimeloyl-D-ala-D-ala + UDP  (cytosol)
   Genes: k141_98_109

16. Ethanolamine ammonia-lyase, EC 4.3.1.7
   Ethanolamine => Acetaldehyde + Ammonium  (cytosol)
   Genes: k141_124_166 or (k141_124_165 and k141_124_166)

17. Fatty-acid-CoA ligase (decanoate transport via vectoral Co-A coupling)
   ATP [cytosol] + CoA [cytosol] + Decanoate (n-C10:0) [periplasm] + H+ [periplasm] => AMP [cytosol] + Decanoyl-CoA (n-C10:0CoA) [cytosol] + H+ [cytosol] + Diphosphate [cytosol]
   Genes: k141_124_13 or k141_60_167 or k141_60_268

18. Fatty-acid-CoA thioesterase (decanoate), EC 3.1.2.2
   Decanoyl-CoA (n-C10:0CoA) + H2O => CoA + Decanoate (n-C10:0) + H+  (cytosol)
   Genes: k141_18_94

19. Fatty-acid-CoA ligase (dodecanoate transport via vectoral Co-A coupling)
   ATP [cytosol] + CoA [cytosol] + Dodecanoate (n-C12:0) [periplasm] + H+ [periplasm] => AMP [cytosol] + Dodecanoyl-CoA (n-C12:0CoA) [cytosol] + H+ [cytosol] + Diphosphate [cytosol]
   Genes: k141_124_13 or k141_60_167 or k141_60_268

20. Fatty-acid-CoA thioesterase (dodecanoate), EC 3.1.2.2
   Dodecanoyl-CoA (n-C12:0CoA) + H2O => CoA + Dodecanoate (n-C12:0) + H+  (cytosol)
   Genes: k141_18_94

21. Fatty-acid-CoA ligase (tetradecanoate transport via vectoral Co-A coupling)
   ATP [cytosol] + CoA [cytosol] + H+ [periplasm] + Tetradecanoate (n-C14:0) [periplasm] => AMP [cytosol] + H+ [cytosol] + Diphosphate [cytosol] + Tetradecanoyl-CoA (n-C14:0CoA) [cytosol]
   Genes: k141_124_13 or k141_60_167 or k141_60_268

22. Fatty-acid-CoA thioesterase (tetradecanoate), EC 3.1.2.2
   H2O + Tetradecanoyl-CoA (n-C14:0CoA) => CoA + H+ + Tetradecanoate (n-C14:0)  (cytosol)
   Genes: k141_18_94

23. Fatty-acid-CoA ligase (tetradecenoate transport via vectoral Co-A coupling)
   ATP [cytosol] + CoA [cytosol] + H+ [periplasm] + Tetradecenoate (n-C14:1) [periplasm] => AMP [cytosol] + H+ [cytosol] + Diphosphate [cytosol] + Tetradecenoyl-CoA (n-C14:1CoA) [cytosol]
   Genes: k141_124_13 or k141_60_167 or k141_60_268

24. Fatty-acid-CoA thioesterase (tetradecenoate)
   H2O + Tetradecenoyl-CoA (n-C14:1CoA) => CoA + H+ + Tetradecenoate (n-C14:1)  (cytosol)
   Genes: k141_18_94

25. Fatty-acid-CoA ligase (hexadecanoate transport via vectoral Co-A coupling)
   ATP [cytosol] + CoA [cytosol] + H+ [periplasm] + Hexadecanoate (n-C16:0) [periplasm] => AMP [cytosol] + H+ [cytosol] + Palmitoyl-CoA (n-C16:0CoA) [cytosol] + Diphosphate [cytosol]
   Genes: k141_124_13 or k141_60_167 or k141_60_268

26. Fatty-acid-CoA thioesterase (hexadecanoate), EC 3.1.2.2, 3.1.2.22
   H2O + Palmitoyl-CoA (n-C16:0CoA) => CoA + H+ + Hexadecanoate (n-C16:0)  (cytosol)
   Genes: k141_18_94

27. Fatty-acid-CoA ligase (hexadecenoate transport via vectoral Co-A coupling)
   ATP [cytosol] + CoA [cytosol] + H+ [periplasm] + Hexadecenoate (n-C16:1) [periplasm] => AMP [cytosol] + H+ [cytosol] + Hexadecenoyl-CoA (n-C16:1CoA) [cytosol] + Diphosphate [cytosol]
   Genes: k141_124_13 or k141_60_167 or k141_60_268

28. Fatty-acid-CoA thioesterase (hexadecenoate)
   H2O + Hexadecenoyl-CoA (n-C16:1CoA) => CoA + H+ + Hexadecenoate (n-C16:1)  (cytosol)
   Genes: k141_18_94

29. Fatty-acid-CoA ligase (octadecanoate transport via vectoral Co-A coupling)
   ATP [cytosol] + CoA [cytosol] + H+ [periplasm] + Octadecanoate (n-C18:0) [periplasm] => AMP [cytosol] + H+ [cytosol] + Diphosphate [cytosol] + Stearoyl-CoA (n-C18:0CoA) [cytosol]
   Genes: k141_124_13 or k141_60_167 or k141_60_268

30. Fatty-acid-CoA thioesterase (octadecanoate), EC 3.1.2.2
   H2O + Stearoyl-CoA (n-C18:0CoA) => CoA + H+ + Octadecanoate (n-C18:0)  (cytosol)
   Genes: k141_18_94

31. Fatty-acid-CoA ligase (octadecenoate transport via vectoral Co-A coupling)
   ATP [cytosol] + CoA [cytosol] + H+ [periplasm] + Octadecenoate (n-C18:1) [periplasm] => AMP [cytosol] + H+ [cytosol] + Octadecenoyl-CoA (n-C18:1CoA) [cytosol] + Diphosphate [cytosol]
   Genes: k141_124_13 or k141_60_167 or k141_60_268

32. Fatty-acid-CoA thioesterase (octadecenoate)
   H2O + Octadecenoyl-CoA (n-C18:1CoA) => CoA + H+ + Octadecenoate (n-C18:1)  (cytosol)
   Genes: k141_18_94

33. Fatty-acid-CoA ligase (hexanoate transport via vectoral Co-A coupling)
   ATP [cytosol] + CoA [cytosol] + H+ [periplasm] + Hexanoate (n-C6:0) [periplasm] => AMP [cytosol] + H+ [cytosol] + Hexanoyl-CoA (n-C6:0CoA) [cytosol] + Diphosphate [cytosol]
   Genes: k141_124_13 or k141_60_167 or k141_60_268

34. Fatty-acid-CoA thioesterase (hexanoate)
   H2O + Hexanoyl-CoA (n-C6:0CoA) => CoA + H+ + Hexanoate (n-C6:0)  (cytosol)
   Genes: k141_18_94

35. Fatty-acid-CoA ligase (octanoate transport via vectoral Co-A coupling)
   ATP [cytosol] + CoA [cytosol] + H+ [periplasm] + Octanoate (n-C8:0) [periplasm] => AMP [cytosol] + H+ [cytosol] + Octanoyl-CoA (n-C8:0CoA) [cytosol] + Diphosphate [cytosol]
   Genes: k141_124_13 or k141_60_167 or k141_60_268

36. Fatty-acid-CoA thioesterase (octanoate)
   H2O + Octanoyl-CoA (n-C8:0CoA) => CoA + H+ + Octanoate (n-C8:0)  (cytosol)
   Genes: k141_18_94

37. Glucosamine-1-phosphate N-acetyltransferase, EC 2.3.1.157, 2.3.1.4
   Acetyl-CoA + D-Glucosamine 1-phosphate => N-Acetyl-D-glucosamine 1-phosphate + CoA + H+  (cytosol)
   Genes: k141_7_66

38. UDP-N-acetylglucosamine diphosphorylase, EC 2.7.7.23
   N-Acetyl-D-glucosamine 1-phosphate + H+ + UTP => Diphosphate + UDP-N-acetyl-D-glucosamine  (cytosol)
   Genes: k141_7_66

39. UDP-N-acetylglucosamine 1-carboxyvinyltransferase, EC 2.5.1.7
   Phosphoenolpyruvate + UDP-N-acetyl-D-glucosamine => Phosphate + UDP-N-acetyl-3-O-(1-carboxyvinyl)-D-glucosamine  (cytosol)
   Genes: k141_110_79

40. UDP-N-acetylenolpyruvoylglucosamine reductase, EC 1.3.1.98
   H+ + NADPH + UDP-N-acetyl-3-O-(1-carboxyvinyl)-D-glucosamine => NADP+ + UDP-N-acetylmuramate  (cytosol)
   Genes: k141_118_149 or k141_57_1

41. UDP-N-acetylmuramoyl-L-alanine synthetase, EC 6.3.2.8
   L-Alanine + ATP + UDP-N-acetylmuramate => ADP + H+ + Phosphate + UDP-N-acetylmuramoyl-L-alanine  (cytosol)
   Genes: k141_108_29 or k141_98_108

42. UDP-N-acetylmuramoyl-L-alanyl-D-glutamate synthetase, EC 6.3.2.9
   ATP + D-Glutamate + UDP-N-acetylmuramoyl-L-alanine => ADP + H+ + Phosphate + UDP-N-acetylmuramoyl-L-alanyl-D-glutamate  (cytosol)
   Genes: k141_98_111

43. UDP-N-acetylmuramoyl-L-alanyl-D-glutamyl-meso-2,6-diaminopimelate synthetase, EC 6.3.2.13
   Meso-2,6-Diaminoheptanedioate + ATP + UDP-N-acetylmuramoyl-L-alanyl-D-glutamate => ADP + H+ + Phosphate + UDP-N-acetylmuramoyl-L-alanyl-D-gamma-glutamyl-meso-2,6-diaminopimelate  (cytosol)
   Genes: k141_98_114

44. UTP-glucose-1-phosphate uridylyltransferase (irreversible), EC 2.7.7.64, 2.7.7.9
   D-Glucose 1-phosphate + H+ + UTP => Diphosphate + UDPglucose  (cytosol)
   Genes: k141_34_70 or k141_44_9 or (k141_34_70 and k141_96_208)

45. Glutamine-fructose-6-phosphate transaminase, EC 2.6.1.16
   D-Fructose 6-phosphate + L-Glutamine => D-Glucosamine 6-phosphate + L-Glutamate  (cytosol)
   Genes: k141_7_65

46. Phosphoglucosamine mutase, EC 5.4.2.10
   D-Glucosamine 1-phosphate <=> D-Glucosamine 6-phosphate  (cytosol)
   Genes: k141_110_92

47. Glutamate racemase, EC 5.1.1.3
   D-Glutamate <=> L-Glutamate  (cytosol)
   Genes: k141_130_3 or k141_71_101

48. Myo-inositol 1-phosphatase, EC 3.1.3.25
   H2O + 1D-myo-Inositol 1-phosphate => Myo-Inositol + Phosphate  (cytosol)
   Genes: k141_108_12 or k141_124_271

49. Undecaprenyl-diphosphatase
   H2O + Undecaprenyl diphosphate => H+ + Phosphate + Undecaprenyl phosphate  (cytosol)
   Genes: k141_118_69 or k141_34_114 or k141_56_46

50. Undecaprenyl-diphosphatase (periplasm)
   H2O + Undecaprenyl diphosphate => H+ + Phosphate + Undecaprenyl phosphate  (extracellular space)
   Genes: k141_118_69

51. GDP-mannose mannosyl hydrolase
   GDP-D-mannose + H2O => GDP + H+ + D-Mannose  (cytosol)
   Genes: k141_96_199

52. GDP-mannose phyrophosphatase, EC 3.6.1.-, 3.6.1.21
   GDP-D-mannose + H2O => GMP + 2 H+ + D-Mannose 1-phosphate  (cytosol)
   Genes: k141_124_200

53. Mannose-1-phosphate guanylyltransferase (GDP), EC 2.7.7.22
   GDP + H+ + D-Mannose 1-phosphate => GDP-D-mannose + Phosphate  (cytosol)
   Genes: k141_44_9 or k141_96_201 or k141_96_211

Subsystem: Cell Envelope Biosynthesis